Reactions with no subsystem in an organism or community that the file does not name (part 238 of 494)
Subsystem of ME_matrix_GlcAer_WT (opencobra/cobratoolbox), a genome-scale metabolic model of an organism or community that the file does not name. It holds 61636 reactions.

- 7000 EF-G.GTP + 308 EF-Tu.GTP.ala1-tRNA + 168 EF-Tu.GTP.ala2-tRNA + 392 EF-Tu.GTP.arg1-tRNA + 210 EF-Tu.GTP.asn1-tRNA + 406 EF-Tu.GTP.asp1-tRNA + 28 EF-Tu.GTP.cysT-tRNA + 196 EF-Tu.GTP.gln1-tRNA + 84 EF-Tu.GTP.gln2-tRNA + 518 EF-Tu.GTP.glu1-tRNA + 546 EF-Tu.GTP.gly1-tRNA + 28 EF-Tu.GTP.glyT-tRNA + 112 EF-Tu.GTP.glyU-tRNA + 98 EF-Tu.GTP.hisR-tRNA + 476 EF-Tu.GTP.ile1-tRNA + 364 EF-Tu.GTP.leu1-tRNA + 98 EF-Tu.GTP.leu2-tRNA + 210 EF-Tu.GTP.leuU-tRNA + 14 EF-Tu.GTP.leuW-tRNA + 98 EF-Tu.GTP.leuZ-tRNA + 448 EF-Tu.GTP.lys1-tRNA + 266 EF-Tu.GTP.met1-tRNA + 238 EF-Tu.GTP.phe1-tRNA + 126 EF-Tu.GTP.pro1-tRNA + 28 EF-Tu.GTP.pro2-tRNA + 14 EF-Tu.GTP.proL-tRNA + 28 EF-Tu.GTP.proM-tRNA + 98 EF-Tu.GTP.ser1-tRNA + 42 EF-Tu.GTP.ser2-tRNA + 98 EF-Tu.GTP.ser3-tRNA + 56 EF-Tu.GTP.serT-tRNA + 126 EF-Tu.GTP.serV-tRNA + 224 EF-Tu.GTP.thr1-tRNA + 70 EF-Tu.GTP.thr2-tRNA + 28 EF-Tu.GTP.thr3-tRNA + 42 EF-Tu.GTP.thrU-tRNA + 28 EF-Tu.GTP.trpT-tRNA + 140 EF-Tu.GTP.tyr1-tRNA + 308 EF-Tu.GTP.val1-tRNA + 154 EF-Tu.GTP.val2-tRNA + 84 EF-Tu.GTP.val3-tRNA + 35000 mg2 + rib_ini_b3749_14 -> rib_70_elo1_b3749_14_cplx. tl_elo_b3749_14_rib1, no gene assigned.
- 6986 H2O + rib_70_elo1_b3749_14_cplx -> 6986 EF-G.GDP + 6986 EF-Tu.GDP + 308 ala1_tRNA + 168 ala2_tRNA + 392 arg1_tRNA + 210 asn1_tRNA + 406 asp1_tRNA + 28 cysT_tRNA + 14 fmet_tRNA + 196 gln1_tRNA + 84 gln2_tRNA + 504 glu1_tRNA + 546 gly1_tRNA + 28 glyT_tRNA + 112 glyU_tRNA + 13972 H+ + 98 hisR_tRNA + 476 ile1_tRNA + 364 leu1_tRNA + 98 leu2_tRNA + 210 leuU_tRNA + 14 leuW_tRNA + 98 leuZ_tRNA + 448 lys1_tRNA + 266 met1_tRNA + 35000 mg2 + 238 phe1_tRNA + 13972 Phosphate + 126 pro1_tRNA + 28 pro2_tRNA + 14 proL_tRNA + 28 proM_tRNA + rib_70_elo2_b3749_14_cplx + 98 ser1_tRNA + 42 ser2_tRNA + 98 ser3_tRNA + 56 serT_tRNA + 126 serV_tRNA + 224 thr1_tRNA + 70 thr2_tRNA + 28 thr3_tRNA + 42 thrU_tRNA + 28 trpT_tRNA + 140 tyr1_tRNA + 308 val1_tRNA + 154 val2_tRNA + 84 val3_tRNA. tl_elo_b3749_14_rib2, no gene assigned.
- 500 EF-G.GTP + 22 EF-Tu.GTP.ala1-tRNA + 12 EF-Tu.GTP.ala2-tRNA + 28 EF-Tu.GTP.arg1-tRNA + 15 EF-Tu.GTP.asn1-tRNA + 29 EF-Tu.GTP.asp1-tRNA + 2 EF-Tu.GTP.cysT-tRNA + 14 EF-Tu.GTP.gln1-tRNA + 6 EF-Tu.GTP.gln2-tRNA + 37 EF-Tu.GTP.glu1-tRNA + 39 EF-Tu.GTP.gly1-tRNA + 2 EF-Tu.GTP.glyT-tRNA + 8 EF-Tu.GTP.glyU-tRNA + 7 EF-Tu.GTP.hisR-tRNA + 34 EF-Tu.GTP.ile1-tRNA + 26 EF-Tu.GTP.leu1-tRNA + 7 EF-Tu.GTP.leu2-tRNA + 15 EF-Tu.GTP.leuU-tRNA + EF-Tu.GTP.leuW-tRNA + 7 EF-Tu.GTP.leuZ-tRNA + 32 EF-Tu.GTP.lys1-tRNA + 19 EF-Tu.GTP.met1-tRNA + 17 EF-Tu.GTP.phe1-tRNA + 9 EF-Tu.GTP.pro1-tRNA + 2 EF-Tu.GTP.pro2-tRNA + EF-Tu.GTP.proL-tRNA + 2 EF-Tu.GTP.proM-tRNA + 7 EF-Tu.GTP.ser1-tRNA + 3 EF-Tu.GTP.ser2-tRNA + 7 EF-Tu.GTP.ser3-tRNA + 4 EF-Tu.GTP.serT-tRNA + 9 EF-Tu.GTP.serV-tRNA + 16 EF-Tu.GTP.thr1-tRNA + 5 EF-Tu.GTP.thr2-tRNA + 2 EF-Tu.GTP.thr3-tRNA + 3 EF-Tu.GTP.thrU-tRNA + 2 EF-Tu.GTP.trpT-tRNA + 10 EF-Tu.GTP.tyr1-tRNA + 22 EF-Tu.GTP.val1-tRNA + 11 EF-Tu.GTP.val2-tRNA + 6 EF-Tu.GTP.val3-tRNA + 2500 mg2 + rib_ini_b3749_1 -> rib_70_elo1_b3749_1_cplx. tl_elo_b3749_1_rib1, no gene assigned.
- 499 H2O + rib_70_elo1_b3749_1_cplx -> 499 EF-G.GDP + 499 EF-Tu.GDP + 22 ala1_tRNA + 12 ala2_tRNA + 28 arg1_tRNA + 15 asn1_tRNA + 29 asp1_tRNA + 2 cysT_tRNA + fmet_tRNA + 14 gln1_tRNA + 6 gln2_tRNA + 36 glu1_tRNA + 39 gly1_tRNA + 2 glyT_tRNA + 8 glyU_tRNA + 998 H+ + 7 hisR_tRNA + 34 ile1_tRNA + 26 leu1_tRNA + 7 leu2_tRNA + 15 leuU_tRNA + leuW_tRNA + 7 leuZ_tRNA + 32 lys1_tRNA + 19 met1_tRNA + 2500 mg2 + 17 phe1_tRNA + 998 Phosphate + 9 pro1_tRNA + 2 pro2_tRNA + proL_tRNA + 2 proM_tRNA + rib_70_elo2_b3749_1_cplx + 7 ser1_tRNA + 3 ser2_tRNA + 7 ser3_tRNA + 4 serT_tRNA + 9 serV_tRNA + 16 thr1_tRNA + 5 thr2_tRNA + 2 thr3_tRNA + 3 thrU_tRNA + 2 trpT_tRNA + 10 tyr1_tRNA + 22 val1_tRNA + 11 val2_tRNA + 6 val3_tRNA. tl_elo_b3749_1_rib2, no gene assigned.
- 14500 EF-G.GTP + 638 EF-Tu.GTP.ala1-tRNA + 348 EF-Tu.GTP.ala2-tRNA + 812 EF-Tu.GTP.arg1-tRNA + 435 EF-Tu.GTP.asn1-tRNA + 841 EF-Tu.GTP.asp1-tRNA + 58 EF-Tu.GTP.cysT-tRNA + 406 EF-Tu.GTP.gln1-tRNA + 174 EF-Tu.GTP.gln2-tRNA + 1073 EF-Tu.GTP.glu1-tRNA + 1131 EF-Tu.GTP.gly1-tRNA + 58 EF-Tu.GTP.glyT-tRNA + 232 EF-Tu.GTP.glyU-tRNA + 203 EF-Tu.GTP.hisR-tRNA + 986 EF-Tu.GTP.ile1-tRNA + 754 EF-Tu.GTP.leu1-tRNA + 203 EF-Tu.GTP.leu2-tRNA + 435 EF-Tu.GTP.leuU-tRNA + 29 EF-Tu.GTP.leuW-tRNA + 203 EF-Tu.GTP.leuZ-tRNA + 928 EF-Tu.GTP.lys1-tRNA + 551 EF-Tu.GTP.met1-tRNA + 493 EF-Tu.GTP.phe1-tRNA + 261 EF-Tu.GTP.pro1-tRNA + 58 EF-Tu.GTP.pro2-tRNA + 29 EF-Tu.GTP.proL-tRNA + 58 EF-Tu.GTP.proM-tRNA + 203 EF-Tu.GTP.ser1-tRNA + 87 EF-Tu.GTP.ser2-tRNA + 203 EF-Tu.GTP.ser3-tRNA + 116 EF-Tu.GTP.serT-tRNA + 261 EF-Tu.GTP.serV-tRNA + 464 EF-Tu.GTP.thr1-tRNA + 145 EF-Tu.GTP.thr2-tRNA + 58 EF-Tu.GTP.thr3-tRNA + 87 EF-Tu.GTP.thrU-tRNA + 58 EF-Tu.GTP.trpT-tRNA + 290 EF-Tu.GTP.tyr1-tRNA + 638 EF-Tu.GTP.val1-tRNA + 319 EF-Tu.GTP.val2-tRNA + 174 EF-Tu.GTP.val3-tRNA + 72500 mg2 + rib_ini_b3749_29 -> rib_70_elo1_b3749_29_cplx. tl_elo_b3749_29_rib1, no gene assigned.
- 14471 H2O + rib_70_elo1_b3749_29_cplx -> 14471 EF-G.GDP + 14471 EF-Tu.GDP + 638 ala1_tRNA + 348 ala2_tRNA + 812 arg1_tRNA + 435 asn1_tRNA + 841 asp1_tRNA + 58 cysT_tRNA + 29 fmet_tRNA + 406 gln1_tRNA + 174 gln2_tRNA + 1044 glu1_tRNA + 1131 gly1_tRNA + 58 glyT_tRNA + 232 glyU_tRNA + 28942 H+ + 203 hisR_tRNA + 986 ile1_tRNA + 754 leu1_tRNA + 203 leu2_tRNA + 435 leuU_tRNA + 29 leuW_tRNA + 203 leuZ_tRNA + 928 lys1_tRNA + 551 met1_tRNA + 72500 mg2 + 493 phe1_tRNA + 28942 Phosphate + 261 pro1_tRNA + 58 pro2_tRNA + 29 proL_tRNA + 58 proM_tRNA + rib_70_elo2_b3749_29_cplx + 203 ser1_tRNA + 87 ser2_tRNA + 203 ser3_tRNA + 116 serT_tRNA + 261 serV_tRNA + 464 thr1_tRNA + 145 thr2_tRNA + 58 thr3_tRNA + 87 thrU_tRNA + 58 trpT_tRNA + 290 tyr1_tRNA + 638 val1_tRNA + 319 val2_tRNA + 174 val3_tRNA. tl_elo_b3749_29_rib2, no gene assigned.
- 5760 EF-G.GTP + 612 EF-Tu.GTP.ala1-tRNA + 90 EF-Tu.GTP.ala2-tRNA + 180 EF-Tu.GTP.arg1-tRNA + 288 EF-Tu.GTP.asn1-tRNA + 72 EF-Tu.GTP.asp1-tRNA + 18 EF-Tu.GTP.cysT-tRNA + 108 EF-Tu.GTP.gln1-tRNA + 36 EF-Tu.GTP.gln2-tRNA + 108 EF-Tu.GTP.glu1-tRNA + 486 EF-Tu.GTP.gly1-tRNA + 36 EF-Tu.GTP.glyT-tRNA + 126 EF-Tu.GTP.glyU-tRNA + 36 EF-Tu.GTP.hisR-tRNA + 522 EF-Tu.GTP.ile1-tRNA + 432 EF-Tu.GTP.leu1-tRNA + 90 EF-Tu.GTP.leu2-tRNA + 180 EF-Tu.GTP.leuU-tRNA + 126 EF-Tu.GTP.leuZ-tRNA + 162 EF-Tu.GTP.lys1-tRNA + 162 EF-Tu.GTP.met1-tRNA + 180 EF-Tu.GTP.phe1-tRNA + 54 EF-Tu.GTP.pro1-tRNA + 18 EF-Tu.GTP.proL-tRNA + 36 EF-Tu.GTP.proM-tRNA + 72 EF-Tu.GTP.ser1-tRNA + 90 EF-Tu.GTP.ser2-tRNA + 90 EF-Tu.GTP.ser3-tRNA + 18 EF-Tu.GTP.serT-tRNA + 54 EF-Tu.GTP.serV-tRNA + 144 EF-Tu.GTP.thr1-tRNA + 54 EF-Tu.GTP.thr2-tRNA + 198 EF-Tu.GTP.thr3-tRNA + 18 EF-Tu.GTP.thrU-tRNA + 72 EF-Tu.GTP.trpT-tRNA + 162 EF-Tu.GTP.tyr1-tRNA + 306 EF-Tu.GTP.val1-tRNA + 216 EF-Tu.GTP.val2-tRNA + 108 EF-Tu.GTP.val3-tRNA + 28800 mg2 + rib_ini_b3750_18 -> rib_70_elo1_b3750_18_cplx. tl_elo_b3750_18_rib1, no gene assigned.
- 5742 H2O + rib_70_elo1_b3750_18_cplx -> 5742 EF-G.GDP + 5742 EF-Tu.GDP + 612 ala1_tRNA + 90 ala2_tRNA + 180 arg1_tRNA + 288 asn1_tRNA + 72 asp1_tRNA + 18 cysT_tRNA + 18 fmet_tRNA + 90 gln1_tRNA + 36 gln2_tRNA + 108 glu1_tRNA + 486 gly1_tRNA + 36 glyT_tRNA + 126 glyU_tRNA + 11484 H+ + 36 hisR_tRNA + 522 ile1_tRNA + 432 leu1_tRNA + 90 leu2_tRNA + 180 leuU_tRNA + 126 leuZ_tRNA + 162 lys1_tRNA + 162 met1_tRNA + 28800 mg2 + 180 phe1_tRNA + 11484 Phosphate + 54 pro1_tRNA + 18 proL_tRNA + 36 proM_tRNA + rib_70_elo2_b3750_18_cplx + 72 ser1_tRNA + 90 ser2_tRNA + 90 ser3_tRNA + 18 serT_tRNA + 54 serV_tRNA + 144 thr1_tRNA + 54 thr2_tRNA + 198 thr3_tRNA + 18 thrU_tRNA + 72 trpT_tRNA + 162 tyr1_tRNA + 306 val1_tRNA + 216 val2_tRNA + 108 val3_tRNA. tl_elo_b3750_18_rib2, no gene assigned.
- 320 EF-G.GTP + 34 EF-Tu.GTP.ala1-tRNA + 5 EF-Tu.GTP.ala2-tRNA + 10 EF-Tu.GTP.arg1-tRNA + 16 EF-Tu.GTP.asn1-tRNA + 4 EF-Tu.GTP.asp1-tRNA + EF-Tu.GTP.cysT-tRNA + 6 EF-Tu.GTP.gln1-tRNA + 2 EF-Tu.GTP.gln2-tRNA + 6 EF-Tu.GTP.glu1-tRNA + 27 EF-Tu.GTP.gly1-tRNA + 2 EF-Tu.GTP.glyT-tRNA + 7 EF-Tu.GTP.glyU-tRNA + 2 EF-Tu.GTP.hisR-tRNA + 29 EF-Tu.GTP.ile1-tRNA + 24 EF-Tu.GTP.leu1-tRNA + 5 EF-Tu.GTP.leu2-tRNA + 10 EF-Tu.GTP.leuU-tRNA + 7 EF-Tu.GTP.leuZ-tRNA + 9 EF-Tu.GTP.lys1-tRNA + 9 EF-Tu.GTP.met1-tRNA + 10 EF-Tu.GTP.phe1-tRNA + 3 EF-Tu.GTP.pro1-tRNA + EF-Tu.GTP.proL-tRNA + 2 EF-Tu.GTP.proM-tRNA + 4 EF-Tu.GTP.ser1-tRNA + 5 EF-Tu.GTP.ser2-tRNA + 5 EF-Tu.GTP.ser3-tRNA + EF-Tu.GTP.serT-tRNA + 3 EF-Tu.GTP.serV-tRNA + 8 EF-Tu.GTP.thr1-tRNA + 3 EF-Tu.GTP.thr2-tRNA + 11 EF-Tu.GTP.thr3-tRNA + EF-Tu.GTP.thrU-tRNA + 4 EF-Tu.GTP.trpT-tRNA + 9 EF-Tu.GTP.tyr1-tRNA + 17 EF-Tu.GTP.val1-tRNA + 12 EF-Tu.GTP.val2-tRNA + 6 EF-Tu.GTP.val3-tRNA + 1600 mg2 + rib_ini_b3750_1 -> rib_70_elo1_b3750_1_cplx. tl_elo_b3750_1_rib1, no gene assigned.
- 319 H2O + rib_70_elo1_b3750_1_cplx -> 319 EF-G.GDP + 319 EF-Tu.GDP + 34 ala1_tRNA + 5 ala2_tRNA + 10 arg1_tRNA + 16 asn1_tRNA + 4 asp1_tRNA + cysT_tRNA + fmet_tRNA + 5 gln1_tRNA + 2 gln2_tRNA + 6 glu1_tRNA + 27 gly1_tRNA + 2 glyT_tRNA + 7 glyU_tRNA + 638 H+ + 2 hisR_tRNA + 29 ile1_tRNA + 24 leu1_tRNA + 5 leu2_tRNA + 10 leuU_tRNA + 7 leuZ_tRNA + 9 lys1_tRNA + 9 met1_tRNA + 1600 mg2 + 10 phe1_tRNA + 638 Phosphate + 3 pro1_tRNA + proL_tRNA + 2 proM_tRNA + rib_70_elo2_b3750_1_cplx + 4 ser1_tRNA + 5 ser2_tRNA + 5 ser3_tRNA + serT_tRNA + 3 serV_tRNA + 8 thr1_tRNA + 3 thr2_tRNA + 11 thr3_tRNA + thrU_tRNA + 4 trpT_tRNA + 9 tyr1_tRNA + 17 val1_tRNA + 12 val2_tRNA + 6 val3_tRNA. tl_elo_b3750_1_rib2, no gene assigned.
- 2880 EF-G.GTP + 306 EF-Tu.GTP.ala1-tRNA + 45 EF-Tu.GTP.ala2-tRNA + 90 EF-Tu.GTP.arg1-tRNA + 144 EF-Tu.GTP.asn1-tRNA + 36 EF-Tu.GTP.asp1-tRNA + 9 EF-Tu.GTP.cysT-tRNA + 54 EF-Tu.GTP.gln1-tRNA + 18 EF-Tu.GTP.gln2-tRNA + 54 EF-Tu.GTP.glu1-tRNA + 243 EF-Tu.GTP.gly1-tRNA + 18 EF-Tu.GTP.glyT-tRNA + 63 EF-Tu.GTP.glyU-tRNA + 18 EF-Tu.GTP.hisR-tRNA + 261 EF-Tu.GTP.ile1-tRNA + 216 EF-Tu.GTP.leu1-tRNA + 45 EF-Tu.GTP.leu2-tRNA + 90 EF-Tu.GTP.leuU-tRNA + 63 EF-Tu.GTP.leuZ-tRNA + 81 EF-Tu.GTP.lys1-tRNA + 81 EF-Tu.GTP.met1-tRNA + 90 EF-Tu.GTP.phe1-tRNA + 27 EF-Tu.GTP.pro1-tRNA + 9 EF-Tu.GTP.proL-tRNA + 18 EF-Tu.GTP.proM-tRNA + 36 EF-Tu.GTP.ser1-tRNA + 45 EF-Tu.GTP.ser2-tRNA + 45 EF-Tu.GTP.ser3-tRNA + 9 EF-Tu.GTP.serT-tRNA + 27 EF-Tu.GTP.serV-tRNA + 72 EF-Tu.GTP.thr1-tRNA + 27 EF-Tu.GTP.thr2-tRNA + 99 EF-Tu.GTP.thr3-tRNA + 9 EF-Tu.GTP.thrU-tRNA + 36 EF-Tu.GTP.trpT-tRNA + 81 EF-Tu.GTP.tyr1-tRNA + 153 EF-Tu.GTP.val1-tRNA + 108 EF-Tu.GTP.val2-tRNA + 54 EF-Tu.GTP.val3-tRNA + 14400 mg2 + rib_ini_b3750_9 -> rib_70_elo1_b3750_9_cplx. tl_elo_b3750_9_rib1, no gene assigned.
- 2871 H2O + rib_70_elo1_b3750_9_cplx -> 2871 EF-G.GDP + 2871 EF-Tu.GDP + 306 ala1_tRNA + 45 ala2_tRNA + 90 arg1_tRNA + 144 asn1_tRNA + 36 asp1_tRNA + 9 cysT_tRNA + 9 fmet_tRNA + 45 gln1_tRNA + 18 gln2_tRNA + 54 glu1_tRNA + 243 gly1_tRNA + 18 glyT_tRNA + 63 glyU_tRNA + 5742 H+ + 18 hisR_tRNA + 261 ile1_tRNA + 216 leu1_tRNA + 45 leu2_tRNA + 90 leuU_tRNA + 63 leuZ_tRNA + 81 lys1_tRNA + 81 met1_tRNA + 14400 mg2 + 90 phe1_tRNA + 5742 Phosphate + 27 pro1_tRNA + 9 proL_tRNA + 18 proM_tRNA + rib_70_elo2_b3750_9_cplx + 36 ser1_tRNA + 45 ser2_tRNA + 45 ser3_tRNA + 9 serT_tRNA + 27 serV_tRNA + 72 thr1_tRNA + 27 thr2_tRNA + 99 thr3_tRNA + 9 thrU_tRNA + 36 trpT_tRNA + 81 tyr1_tRNA + 153 val1_tRNA + 108 val2_tRNA + 54 val3_tRNA. tl_elo_b3750_9_rib2, no gene assigned.
- 5015 EF-G.GTP + 646 EF-Tu.GTP.ala1-tRNA + 102 EF-Tu.GTP.ala2-tRNA + 102 EF-Tu.GTP.arg1-tRNA + 306 EF-Tu.GTP.asn1-tRNA + 357 EF-Tu.GTP.asp1-tRNA + 255 EF-Tu.GTP.gln1-tRNA + 34 EF-Tu.GTP.gln2-tRNA + 187 EF-Tu.GTP.glu1-tRNA + 391 EF-Tu.GTP.gly1-tRNA + 17 EF-Tu.GTP.glyT-tRNA + 51 EF-Tu.GTP.hisR-tRNA + 221 EF-Tu.GTP.ile1-tRNA + 306 EF-Tu.GTP.leu1-tRNA + 34 EF-Tu.GTP.leu2-tRNA + 68 EF-Tu.GTP.leuU-tRNA + 51 EF-Tu.GTP.leuW-tRNA + 17 EF-Tu.GTP.leuZ-tRNA + 442 EF-Tu.GTP.lys1-tRNA + 102 EF-Tu.GTP.met1-tRNA + 119 EF-Tu.GTP.phe1-tRNA + 119 EF-Tu.GTP.pro1-tRNA + 17 EF-Tu.GTP.proL-tRNA + 17 EF-Tu.GTP.proM-tRNA + 85 EF-Tu.GTP.ser1-tRNA + 17 EF-Tu.GTP.ser2-tRNA + 34 EF-Tu.GTP.ser3-tRNA + 68 EF-Tu.GTP.serV-tRNA + 119 EF-Tu.GTP.thr1-tRNA + 51 EF-Tu.GTP.thr2-tRNA + 34 EF-Tu.GTP.thr3-tRNA + 51 EF-Tu.GTP.thrU-tRNA + 51 EF-Tu.GTP.tyr1-tRNA + 255 EF-Tu.GTP.val1-tRNA + 85 EF-Tu.GTP.val2-tRNA + 204 EF-Tu.GTP.val3-tRNA + 25075 mg2 + rib_ini_b3751_17 -> rib_70_elo1_b3751_17_cplx. tl_elo_b3751_17_rib1, no gene assigned.
- 4998 H2O + rib_70_elo1_b3751_17_cplx -> 4998 EF-G.GDP + 4998 EF-Tu.GDP + 646 ala1_tRNA + 102 ala2_tRNA + 102 arg1_tRNA + 306 asn1_tRNA + 357 asp1_tRNA + 17 fmet_tRNA + 238 gln1_tRNA + 34 gln2_tRNA + 187 glu1_tRNA + 391 gly1_tRNA + 17 glyT_tRNA + 9996 H+ + 51 hisR_tRNA + 221 ile1_tRNA + 306 leu1_tRNA + 34 leu2_tRNA + 68 leuU_tRNA + 51 leuW_tRNA + 17 leuZ_tRNA + 442 lys1_tRNA + 102 met1_tRNA + 25075 mg2 + 119 phe1_tRNA + 9996 Phosphate + 119 pro1_tRNA + 17 proL_tRNA + 17 proM_tRNA + rib_70_elo2_b3751_17_cplx + 85 ser1_tRNA + 17 ser2_tRNA + 34 ser3_tRNA + 68 serV_tRNA + 119 thr1_tRNA + 51 thr2_tRNA + 34 thr3_tRNA + 51 thrU_tRNA + 51 tyr1_tRNA + 255 val1_tRNA + 85 val2_tRNA + 204 val3_tRNA. tl_elo_b3751_17_rib2, no gene assigned.
- 295 EF-G.GTP + 38 EF-Tu.GTP.ala1-tRNA + 6 EF-Tu.GTP.ala2-tRNA + 6 EF-Tu.GTP.arg1-tRNA + 18 EF-Tu.GTP.asn1-tRNA + 21 EF-Tu.GTP.asp1-tRNA + 15 EF-Tu.GTP.gln1-tRNA + 2 EF-Tu.GTP.gln2-tRNA + 11 EF-Tu.GTP.glu1-tRNA + 23 EF-Tu.GTP.gly1-tRNA + EF-Tu.GTP.glyT-tRNA + 3 EF-Tu.GTP.hisR-tRNA + 13 EF-Tu.GTP.ile1-tRNA + 18 EF-Tu.GTP.leu1-tRNA + 2 EF-Tu.GTP.leu2-tRNA + 4 EF-Tu.GTP.leuU-tRNA + 3 EF-Tu.GTP.leuW-tRNA + EF-Tu.GTP.leuZ-tRNA + 26 EF-Tu.GTP.lys1-tRNA + 6 EF-Tu.GTP.met1-tRNA + 7 EF-Tu.GTP.phe1-tRNA + 7 EF-Tu.GTP.pro1-tRNA + EF-Tu.GTP.proL-tRNA + EF-Tu.GTP.proM-tRNA + 5 EF-Tu.GTP.ser1-tRNA + EF-Tu.GTP.ser2-tRNA + 2 EF-Tu.GTP.ser3-tRNA + 4 EF-Tu.GTP.serV-tRNA + 7 EF-Tu.GTP.thr1-tRNA + 3 EF-Tu.GTP.thr2-tRNA + 2 EF-Tu.GTP.thr3-tRNA + 3 EF-Tu.GTP.thrU-tRNA + 3 EF-Tu.GTP.tyr1-tRNA + 15 EF-Tu.GTP.val1-tRNA + 5 EF-Tu.GTP.val2-tRNA + 12 EF-Tu.GTP.val3-tRNA + 1475 mg2 + rib_ini_b3751_1 -> rib_70_elo1_b3751_1_cplx. tl_elo_b3751_1_rib1, no gene assigned.
- 294 H2O + rib_70_elo1_b3751_1_cplx -> 294 EF-G.GDP + 294 EF-Tu.GDP + 38 ala1_tRNA + 6 ala2_tRNA + 6 arg1_tRNA + 18 asn1_tRNA + 21 asp1_tRNA + fmet_tRNA + 14 gln1_tRNA + 2 gln2_tRNA + 11 glu1_tRNA + 23 gly1_tRNA + glyT_tRNA + 588 H+ + 3 hisR_tRNA + 13 ile1_tRNA + 18 leu1_tRNA + 2 leu2_tRNA + 4 leuU_tRNA + 3 leuW_tRNA + leuZ_tRNA + 26 lys1_tRNA + 6 met1_tRNA + 1475 mg2 + 7 phe1_tRNA + 588 Phosphate + 7 pro1_tRNA + proL_tRNA + proM_tRNA + rib_70_elo2_b3751_1_cplx + 5 ser1_tRNA + ser2_tRNA + 2 ser3_tRNA + 4 serV_tRNA + 7 thr1_tRNA + 3 thr2_tRNA + 2 thr3_tRNA + 3 thrU_tRNA + 3 tyr1_tRNA + 15 val1_tRNA + 5 val2_tRNA + 12 val3_tRNA. tl_elo_b3751_1_rib2, no gene assigned.
- 2360 EF-G.GTP + 304 EF-Tu.GTP.ala1-tRNA + 48 EF-Tu.GTP.ala2-tRNA + 48 EF-Tu.GTP.arg1-tRNA + 144 EF-Tu.GTP.asn1-tRNA + 168 EF-Tu.GTP.asp1-tRNA + 120 EF-Tu.GTP.gln1-tRNA + 16 EF-Tu.GTP.gln2-tRNA + 88 EF-Tu.GTP.glu1-tRNA + 184 EF-Tu.GTP.gly1-tRNA + 8 EF-Tu.GTP.glyT-tRNA + 24 EF-Tu.GTP.hisR-tRNA + 104 EF-Tu.GTP.ile1-tRNA + 144 EF-Tu.GTP.leu1-tRNA + 16 EF-Tu.GTP.leu2-tRNA + 32 EF-Tu.GTP.leuU-tRNA + 24 EF-Tu.GTP.leuW-tRNA + 8 EF-Tu.GTP.leuZ-tRNA + 208 EF-Tu.GTP.lys1-tRNA + 48 EF-Tu.GTP.met1-tRNA + 56 EF-Tu.GTP.phe1-tRNA + 56 EF-Tu.GTP.pro1-tRNA + 8 EF-Tu.GTP.proL-tRNA + 8 EF-Tu.GTP.proM-tRNA + 40 EF-Tu.GTP.ser1-tRNA + 8 EF-Tu.GTP.ser2-tRNA + 16 EF-Tu.GTP.ser3-tRNA + 32 EF-Tu.GTP.serV-tRNA + 56 EF-Tu.GTP.thr1-tRNA + 24 EF-Tu.GTP.thr2-tRNA + 16 EF-Tu.GTP.thr3-tRNA + 24 EF-Tu.GTP.thrU-tRNA + 24 EF-Tu.GTP.tyr1-tRNA + 120 EF-Tu.GTP.val1-tRNA + 40 EF-Tu.GTP.val2-tRNA + 96 EF-Tu.GTP.val3-tRNA + 11800 mg2 + rib_ini_b3751_8 -> rib_70_elo1_b3751_8_cplx. tl_elo_b3751_8_rib1, no gene assigned.
- 2352 H2O + rib_70_elo1_b3751_8_cplx -> 2352 EF-G.GDP + 2352 EF-Tu.GDP + 304 ala1_tRNA + 48 ala2_tRNA + 48 arg1_tRNA + 144 asn1_tRNA + 168 asp1_tRNA + 8 fmet_tRNA + 112 gln1_tRNA + 16 gln2_tRNA + 88 glu1_tRNA + 184 gly1_tRNA + 8 glyT_tRNA + 4704 H+ + 24 hisR_tRNA + 104 ile1_tRNA + 144 leu1_tRNA + 16 leu2_tRNA + 32 leuU_tRNA + 24 leuW_tRNA + 8 leuZ_tRNA + 208 lys1_tRNA + 48 met1_tRNA + 11800 mg2 + 56 phe1_tRNA + 4704 Phosphate + 56 pro1_tRNA + 8 proL_tRNA + 8 proM_tRNA + rib_70_elo2_b3751_8_cplx + 40 ser1_tRNA + 8 ser2_tRNA + 16 ser3_tRNA + 32 serV_tRNA + 56 thr1_tRNA + 24 thr2_tRNA + 16 thr3_tRNA + 24 thrU_tRNA + 24 tyr1_tRNA + 120 val1_tRNA + 40 val2_tRNA + 96 val3_tRNA. tl_elo_b3751_8_rib2, no gene assigned.
- 5544 EF-G.GTP + 702 EF-Tu.GTP.ala1-tRNA + 180 EF-Tu.GTP.ala2-tRNA + 216 EF-Tu.GTP.arg1-tRNA + 36 EF-Tu.GTP.argW-tRNA + 18 EF-Tu.GTP.argX-tRNA + 306 EF-Tu.GTP.asn1-tRNA + 234 EF-Tu.GTP.asp1-tRNA + 18 EF-Tu.GTP.cysT-tRNA + 162 EF-Tu.GTP.gln1-tRNA + 90 EF-Tu.GTP.gln2-tRNA + 414 EF-Tu.GTP.glu1-tRNA + 414 EF-Tu.GTP.gly1-tRNA + 54 EF-Tu.GTP.glyT-tRNA + 18 EF-Tu.GTP.glyU-tRNA + 108 EF-Tu.GTP.hisR-tRNA + 432 EF-Tu.GTP.ile1-tRNA + 162 EF-Tu.GTP.leu1-tRNA + 36 EF-Tu.GTP.leu2-tRNA + 180 EF-Tu.GTP.leuU-tRNA + 90 EF-Tu.GTP.leuZ-tRNA + 162 EF-Tu.GTP.lys1-tRNA + 36 EF-Tu.GTP.met1-tRNA + 144 EF-Tu.GTP.phe1-tRNA + 90 EF-Tu.GTP.pro1-tRNA + 72 EF-Tu.GTP.pro2-tRNA + 90 EF-Tu.GTP.proM-tRNA + 36 EF-Tu.GTP.ser1-tRNA + 18 EF-Tu.GTP.ser2-tRNA + 54 EF-Tu.GTP.serT-tRNA + 162 EF-Tu.GTP.serV-tRNA + 90 EF-Tu.GTP.thr1-tRNA + 108 EF-Tu.GTP.thr2-tRNA + 72 EF-Tu.GTP.thr3-tRNA + 36 EF-Tu.GTP.thrU-tRNA + 36 EF-Tu.GTP.trpT-tRNA + 18 EF-Tu.GTP.tyr1-tRNA + 252 EF-Tu.GTP.val1-tRNA + 54 EF-Tu.GTP.val2-tRNA + 144 EF-Tu.GTP.val3-tRNA + 27720 mg2 + rib_ini_b3752_18 -> rib_70_elo1_b3752_18_cplx. tl_elo_b3752_18_rib1, no gene assigned.
- 5526 H2O + rib_70_elo1_b3752_18_cplx -> 5526 EF-G.GDP + 5526 EF-Tu.GDP + 702 ala1_tRNA + 180 ala2_tRNA + 216 arg1_tRNA + 18 argW_tRNA + 18 argX_tRNA + 306 asn1_tRNA + 234 asp1_tRNA + 18 cysT_tRNA + 18 fmet_tRNA + 162 gln1_tRNA + 90 gln2_tRNA + 414 glu1_tRNA + 414 gly1_tRNA + 54 glyT_tRNA + 18 glyU_tRNA + 11052 H+ + 108 hisR_tRNA + 432 ile1_tRNA + 162 leu1_tRNA + 36 leu2_tRNA + 180 leuU_tRNA + 90 leuZ_tRNA + 162 lys1_tRNA + 36 met1_tRNA + 27720 mg2 + 144 phe1_tRNA + 11052 Phosphate + 90 pro1_tRNA + 72 pro2_tRNA + 90 proM_tRNA + rib_70_elo2_b3752_18_cplx + 36 ser1_tRNA + 18 ser2_tRNA + 54 serT_tRNA + 162 serV_tRNA + 90 thr1_tRNA + 108 thr2_tRNA + 72 thr3_tRNA + 36 thrU_tRNA + 36 trpT_tRNA + 18 tyr1_tRNA + 252 val1_tRNA + 54 val2_tRNA + 144 val3_tRNA. tl_elo_b3752_18_rib2, no gene assigned.
- 308 EF-G.GTP + 39 EF-Tu.GTP.ala1-tRNA + 10 EF-Tu.GTP.ala2-tRNA + 12 EF-Tu.GTP.arg1-tRNA + 2 EF-Tu.GTP.argW-tRNA + EF-Tu.GTP.argX-tRNA + 17 EF-Tu.GTP.asn1-tRNA + 13 EF-Tu.GTP.asp1-tRNA + EF-Tu.GTP.cysT-tRNA + 9 EF-Tu.GTP.gln1-tRNA + 5 EF-Tu.GTP.gln2-tRNA + 23 EF-Tu.GTP.glu1-tRNA + 23 EF-Tu.GTP.gly1-tRNA + 3 EF-Tu.GTP.glyT-tRNA + EF-Tu.GTP.glyU-tRNA + 6 EF-Tu.GTP.hisR-tRNA + 24 EF-Tu.GTP.ile1-tRNA + 9 EF-Tu.GTP.leu1-tRNA + 2 EF-Tu.GTP.leu2-tRNA + 10 EF-Tu.GTP.leuU-tRNA + 5 EF-Tu.GTP.leuZ-tRNA + 9 EF-Tu.GTP.lys1-tRNA + 2 EF-Tu.GTP.met1-tRNA + 8 EF-Tu.GTP.phe1-tRNA + 5 EF-Tu.GTP.pro1-tRNA + 4 EF-Tu.GTP.pro2-tRNA + 5 EF-Tu.GTP.proM-tRNA + 2 EF-Tu.GTP.ser1-tRNA + EF-Tu.GTP.ser2-tRNA + 3 EF-Tu.GTP.serT-tRNA + 9 EF-Tu.GTP.serV-tRNA + 5 EF-Tu.GTP.thr1-tRNA + 6 EF-Tu.GTP.thr2-tRNA + 4 EF-Tu.GTP.thr3-tRNA + 2 EF-Tu.GTP.thrU-tRNA + 2 EF-Tu.GTP.trpT-tRNA + EF-Tu.GTP.tyr1-tRNA + 14 EF-Tu.GTP.val1-tRNA + 3 EF-Tu.GTP.val2-tRNA + 8 EF-Tu.GTP.val3-tRNA + 1540 mg2 + rib_ini_b3752_1 -> rib_70_elo1_b3752_1_cplx. tl_elo_b3752_1_rib1, no gene assigned.
- 307 H2O + rib_70_elo1_b3752_1_cplx -> 307 EF-G.GDP + 307 EF-Tu.GDP + 39 ala1_tRNA + 10 ala2_tRNA + 12 arg1_tRNA + argW_tRNA + argX_tRNA + 17 asn1_tRNA + 13 asp1_tRNA + cysT_tRNA + fmet_tRNA + 9 gln1_tRNA + 5 gln2_tRNA + 23 glu1_tRNA + 23 gly1_tRNA + 3 glyT_tRNA + glyU_tRNA + 614 H+ + 6 hisR_tRNA + 24 ile1_tRNA + 9 leu1_tRNA + 2 leu2_tRNA + 10 leuU_tRNA + 5 leuZ_tRNA + 9 lys1_tRNA + 2 met1_tRNA + 1540 mg2 + 8 phe1_tRNA + 614 Phosphate + 5 pro1_tRNA + 4 pro2_tRNA + 5 proM_tRNA + rib_70_elo2_b3752_1_cplx + 2 ser1_tRNA + ser2_tRNA + 3 serT_tRNA + 9 serV_tRNA + 5 thr1_tRNA + 6 thr2_tRNA + 4 thr3_tRNA + 2 thrU_tRNA + 2 trpT_tRNA + tyr1_tRNA + 14 val1_tRNA + 3 val2_tRNA + 8 val3_tRNA. tl_elo_b3752_1_rib2, no gene assigned.
- 2772 EF-G.GTP + 351 EF-Tu.GTP.ala1-tRNA + 90 EF-Tu.GTP.ala2-tRNA + 108 EF-Tu.GTP.arg1-tRNA + 18 EF-Tu.GTP.argW-tRNA + 9 EF-Tu.GTP.argX-tRNA + 153 EF-Tu.GTP.asn1-tRNA + 117 EF-Tu.GTP.asp1-tRNA + 9 EF-Tu.GTP.cysT-tRNA + 81 EF-Tu.GTP.gln1-tRNA + 45 EF-Tu.GTP.gln2-tRNA + 207 EF-Tu.GTP.glu1-tRNA + 207 EF-Tu.GTP.gly1-tRNA + 27 EF-Tu.GTP.glyT-tRNA + 9 EF-Tu.GTP.glyU-tRNA + 54 EF-Tu.GTP.hisR-tRNA + 216 EF-Tu.GTP.ile1-tRNA + 81 EF-Tu.GTP.leu1-tRNA + 18 EF-Tu.GTP.leu2-tRNA + 90 EF-Tu.GTP.leuU-tRNA + 45 EF-Tu.GTP.leuZ-tRNA + 81 EF-Tu.GTP.lys1-tRNA + 18 EF-Tu.GTP.met1-tRNA + 72 EF-Tu.GTP.phe1-tRNA + 45 EF-Tu.GTP.pro1-tRNA + 36 EF-Tu.GTP.pro2-tRNA + 45 EF-Tu.GTP.proM-tRNA + 18 EF-Tu.GTP.ser1-tRNA + 9 EF-Tu.GTP.ser2-tRNA + 27 EF-Tu.GTP.serT-tRNA + 81 EF-Tu.GTP.serV-tRNA + 45 EF-Tu.GTP.thr1-tRNA + 54 EF-Tu.GTP.thr2-tRNA + 36 EF-Tu.GTP.thr3-tRNA + 18 EF-Tu.GTP.thrU-tRNA + 18 EF-Tu.GTP.trpT-tRNA + 9 EF-Tu.GTP.tyr1-tRNA + 126 EF-Tu.GTP.val1-tRNA + 27 EF-Tu.GTP.val2-tRNA + 72 EF-Tu.GTP.val3-tRNA + 13860 mg2 + rib_ini_b3752_9 -> rib_70_elo1_b3752_9_cplx. tl_elo_b3752_9_rib1, no gene assigned.
- 2763 H2O + rib_70_elo1_b3752_9_cplx -> 2763 EF-G.GDP + 2763 EF-Tu.GDP + 351 ala1_tRNA + 90 ala2_tRNA + 108 arg1_tRNA + 9 argW_tRNA + 9 argX_tRNA + 153 asn1_tRNA + 117 asp1_tRNA + 9 cysT_tRNA + 9 fmet_tRNA + 81 gln1_tRNA + 45 gln2_tRNA + 207 glu1_tRNA + 207 gly1_tRNA + 27 glyT_tRNA + 9 glyU_tRNA + 5526 H+ + 54 hisR_tRNA + 216 ile1_tRNA + 81 leu1_tRNA + 18 leu2_tRNA + 90 leuU_tRNA + 45 leuZ_tRNA + 81 lys1_tRNA + 18 met1_tRNA + 13860 mg2 + 72 phe1_tRNA + 5526 Phosphate + 45 pro1_tRNA + 36 pro2_tRNA + 45 proM_tRNA + rib_70_elo2_b3752_9_cplx + 18 ser1_tRNA + 9 ser2_tRNA + 27 serT_tRNA + 81 serV_tRNA + 45 thr1_tRNA + 54 thr2_tRNA + 36 thr3_tRNA + 18 thrU_tRNA + 18 trpT_tRNA + 9 tyr1_tRNA + 126 val1_tRNA + 27 val2_tRNA + 72 val3_tRNA. tl_elo_b3752_9_rib2, no gene assigned.
- 6251 EF-G.GTP + 437 EF-Tu.GTP.ala1-tRNA + 95 EF-Tu.GTP.ala2-tRNA + 323 EF-Tu.GTP.arg1-tRNA + 76 EF-Tu.GTP.argX-tRNA + 209 EF-Tu.GTP.asn1-tRNA + 399 EF-Tu.GTP.asp1-tRNA + 76 EF-Tu.GTP.cysT-tRNA + 171 EF-Tu.GTP.gln1-tRNA + 190 EF-Tu.GTP.gln2-tRNA + 361 EF-Tu.GTP.glu1-tRNA + 342 EF-Tu.GTP.gly1-tRNA + 38 EF-Tu.GTP.glyT-tRNA + 38 EF-Tu.GTP.glyU-tRNA + 133 EF-Tu.GTP.hisR-tRNA + 342 EF-Tu.GTP.ile1-tRNA + 19 EF-Tu.GTP.ile2-tRNA + 323 EF-Tu.GTP.leu1-tRNA + 76 EF-Tu.GTP.leu2-tRNA + 190 EF-Tu.GTP.leuU-tRNA + 19 EF-Tu.GTP.leuW-tRNA + 114 EF-Tu.GTP.leuZ-tRNA + 190 EF-Tu.GTP.lys1-tRNA + 228 EF-Tu.GTP.met1-tRNA + 171 EF-Tu.GTP.phe1-tRNA + 171 EF-Tu.GTP.pro1-tRNA + 95 EF-Tu.GTP.pro2-tRNA + 57 EF-Tu.GTP.proM-tRNA + 38 EF-Tu.GTP.ser2-tRNA + 57 EF-Tu.GTP.ser3-tRNA + 76 EF-Tu.GTP.serT-tRNA + 133 EF-Tu.GTP.serV-tRNA + 228 EF-Tu.GTP.thr1-tRNA + 114 EF-Tu.GTP.thr2-tRNA + 76 EF-Tu.GTP.thr3-tRNA + 76 EF-Tu.GTP.thrU-tRNA + 19 EF-Tu.GTP.trpT-tRNA + 190 EF-Tu.GTP.tyr1-tRNA + 95 EF-Tu.GTP.val1-tRNA + 76 EF-Tu.GTP.val2-tRNA + 190 EF-Tu.GTP.val3-tRNA + 31255 mg2 + rib_ini_b3753_19 -> rib_70_elo1_b3753_19_cplx. tl_elo_b3753_19_rib1, no gene assigned.
- 6232 H2O + rib_70_elo1_b3753_19_cplx -> 6232 EF-G.GDP + 6232 EF-Tu.GDP + 418 ala1_tRNA + 95 ala2_tRNA + 323 arg1_tRNA + 76 argX_tRNA + 209 asn1_tRNA + 399 asp1_tRNA + 76 cysT_tRNA + 19 fmet_tRNA + 171 gln1_tRNA + 190 gln2_tRNA + 361 glu1_tRNA + 342 gly1_tRNA + 38 glyT_tRNA + 38 glyU_tRNA + 12464 H+ + 133 hisR_tRNA + 342 ile1_tRNA + 19 ile2_tRNA + 323 leu1_tRNA + 76 leu2_tRNA + 190 leuU_tRNA + 19 leuW_tRNA + 114 leuZ_tRNA + 190 lys1_tRNA + 228 met1_tRNA + 31255 mg2 + 171 phe1_tRNA + 12464 Phosphate + 171 pro1_tRNA + 95 pro2_tRNA + 57 proM_tRNA + rib_70_elo2_b3753_19_cplx + 38 ser2_tRNA + 57 ser3_tRNA + 76 serT_tRNA + 133 serV_tRNA + 228 thr1_tRNA + 114 thr2_tRNA + 76 thr3_tRNA + 76 thrU_tRNA + 19 trpT_tRNA + 190 tyr1_tRNA + 95 val1_tRNA + 76 val2_tRNA + 190 val3_tRNA. tl_elo_b3753_19_rib2, no gene assigned.
- 329 EF-G.GTP + 23 EF-Tu.GTP.ala1-tRNA + 5 EF-Tu.GTP.ala2-tRNA + 17 EF-Tu.GTP.arg1-tRNA + 4 EF-Tu.GTP.argX-tRNA + 11 EF-Tu.GTP.asn1-tRNA + 21 EF-Tu.GTP.asp1-tRNA + 4 EF-Tu.GTP.cysT-tRNA + 9 EF-Tu.GTP.gln1-tRNA + 10 EF-Tu.GTP.gln2-tRNA + 19 EF-Tu.GTP.glu1-tRNA + 18 EF-Tu.GTP.gly1-tRNA + 2 EF-Tu.GTP.glyT-tRNA + 2 EF-Tu.GTP.glyU-tRNA + 7 EF-Tu.GTP.hisR-tRNA + 18 EF-Tu.GTP.ile1-tRNA + EF-Tu.GTP.ile2-tRNA + 17 EF-Tu.GTP.leu1-tRNA + 4 EF-Tu.GTP.leu2-tRNA + 10 EF-Tu.GTP.leuU-tRNA + EF-Tu.GTP.leuW-tRNA + 6 EF-Tu.GTP.leuZ-tRNA + 10 EF-Tu.GTP.lys1-tRNA + 12 EF-Tu.GTP.met1-tRNA + 9 EF-Tu.GTP.phe1-tRNA + 9 EF-Tu.GTP.pro1-tRNA + 5 EF-Tu.GTP.pro2-tRNA + 3 EF-Tu.GTP.proM-tRNA + 2 EF-Tu.GTP.ser2-tRNA + 3 EF-Tu.GTP.ser3-tRNA + 4 EF-Tu.GTP.serT-tRNA + 7 EF-Tu.GTP.serV-tRNA + 12 EF-Tu.GTP.thr1-tRNA + 6 EF-Tu.GTP.thr2-tRNA + 4 EF-Tu.GTP.thr3-tRNA + 4 EF-Tu.GTP.thrU-tRNA + EF-Tu.GTP.trpT-tRNA + 10 EF-Tu.GTP.tyr1-tRNA + 5 EF-Tu.GTP.val1-tRNA + 4 EF-Tu.GTP.val2-tRNA + 10 EF-Tu.GTP.val3-tRNA + 1645 mg2 + rib_ini_b3753_1 -> rib_70_elo1_b3753_1_cplx. tl_elo_b3753_1_rib1, no gene assigned.
- 328 H2O + rib_70_elo1_b3753_1_cplx -> 328 EF-G.GDP + 328 EF-Tu.GDP + 22 ala1_tRNA + 5 ala2_tRNA + 17 arg1_tRNA + 4 argX_tRNA + 11 asn1_tRNA + 21 asp1_tRNA + 4 cysT_tRNA + fmet_tRNA + 9 gln1_tRNA + 10 gln2_tRNA + 19 glu1_tRNA + 18 gly1_tRNA + 2 glyT_tRNA + 2 glyU_tRNA + 656 H+ + 7 hisR_tRNA + 18 ile1_tRNA + ile2_tRNA + 17 leu1_tRNA + 4 leu2_tRNA + 10 leuU_tRNA + leuW_tRNA + 6 leuZ_tRNA + 10 lys1_tRNA + 12 met1_tRNA + 1645 mg2 + 9 phe1_tRNA + 656 Phosphate + 9 pro1_tRNA + 5 pro2_tRNA + 3 proM_tRNA + rib_70_elo2_b3753_1_cplx + 2 ser2_tRNA + 3 ser3_tRNA + 4 serT_tRNA + 7 serV_tRNA + 12 thr1_tRNA + 6 thr2_tRNA + 4 thr3_tRNA + 4 thrU_tRNA + trpT_tRNA + 10 tyr1_tRNA + 5 val1_tRNA + 4 val2_tRNA + 10 val3_tRNA. tl_elo_b3753_1_rib2, no gene assigned.
- 2961 EF-G.GTP + 207 EF-Tu.GTP.ala1-tRNA + 45 EF-Tu.GTP.ala2-tRNA + 153 EF-Tu.GTP.arg1-tRNA + 36 EF-Tu.GTP.argX-tRNA + 99 EF-Tu.GTP.asn1-tRNA + 189 EF-Tu.GTP.asp1-tRNA + 36 EF-Tu.GTP.cysT-tRNA + 81 EF-Tu.GTP.gln1-tRNA + 90 EF-Tu.GTP.gln2-tRNA + 171 EF-Tu.GTP.glu1-tRNA + 162 EF-Tu.GTP.gly1-tRNA + 18 EF-Tu.GTP.glyT-tRNA + 18 EF-Tu.GTP.glyU-tRNA + 63 EF-Tu.GTP.hisR-tRNA + 162 EF-Tu.GTP.ile1-tRNA + 9 EF-Tu.GTP.ile2-tRNA + 153 EF-Tu.GTP.leu1-tRNA + 36 EF-Tu.GTP.leu2-tRNA + 90 EF-Tu.GTP.leuU-tRNA + 9 EF-Tu.GTP.leuW-tRNA + 54 EF-Tu.GTP.leuZ-tRNA + 90 EF-Tu.GTP.lys1-tRNA + 108 EF-Tu.GTP.met1-tRNA + 81 EF-Tu.GTP.phe1-tRNA + 81 EF-Tu.GTP.pro1-tRNA + 45 EF-Tu.GTP.pro2-tRNA + 27 EF-Tu.GTP.proM-tRNA + 18 EF-Tu.GTP.ser2-tRNA + 27 EF-Tu.GTP.ser3-tRNA + 36 EF-Tu.GTP.serT-tRNA + 63 EF-Tu.GTP.serV-tRNA + 108 EF-Tu.GTP.thr1-tRNA + 54 EF-Tu.GTP.thr2-tRNA + 36 EF-Tu.GTP.thr3-tRNA + 36 EF-Tu.GTP.thrU-tRNA + 9 EF-Tu.GTP.trpT-tRNA + 90 EF-Tu.GTP.tyr1-tRNA + 45 EF-Tu.GTP.val1-tRNA + 36 EF-Tu.GTP.val2-tRNA + 90 EF-Tu.GTP.val3-tRNA + 14805 mg2 + rib_ini_b3753_9 -> rib_70_elo1_b3753_9_cplx. tl_elo_b3753_9_rib1, no gene assigned.
- 2952 H2O + rib_70_elo1_b3753_9_cplx -> 2952 EF-G.GDP + 2952 EF-Tu.GDP + 198 ala1_tRNA + 45 ala2_tRNA + 153 arg1_tRNA + 36 argX_tRNA + 99 asn1_tRNA + 189 asp1_tRNA + 36 cysT_tRNA + 9 fmet_tRNA + 81 gln1_tRNA + 90 gln2_tRNA + 171 glu1_tRNA + 162 gly1_tRNA + 18 glyT_tRNA + 18 glyU_tRNA + 5904 H+ + 63 hisR_tRNA + 162 ile1_tRNA + 9 ile2_tRNA + 153 leu1_tRNA + 36 leu2_tRNA + 90 leuU_tRNA + 9 leuW_tRNA + 54 leuZ_tRNA + 90 lys1_tRNA + 108 met1_tRNA + 14805 mg2 + 81 phe1_tRNA + 5904 Phosphate + 81 pro1_tRNA + 45 pro2_tRNA + 27 proM_tRNA + rib_70_elo2_b3753_9_cplx + 18 ser2_tRNA + 27 ser3_tRNA + 36 serT_tRNA + 63 serV_tRNA + 108 thr1_tRNA + 54 thr2_tRNA + 36 thr3_tRNA + 36 thrU_tRNA + 9 trpT_tRNA + 90 tyr1_tRNA + 45 val1_tRNA + 36 val2_tRNA + 90 val3_tRNA. tl_elo_b3753_9_rib2, no gene assigned.
- 31 EF-G.GTP + 3 EF-Tu.GTP.ala1-tRNA + EF-Tu.GTP.ala2-tRNA + 2 EF-Tu.GTP.arg1-tRNA + EF-Tu.GTP.cysT-tRNA + 2 EF-Tu.GTP.glyT-tRNA + EF-Tu.GTP.glyU-tRNA + 5 EF-Tu.GTP.ile1-tRNA + EF-Tu.GTP.leu1-tRNA + 2 EF-Tu.GTP.leuU-tRNA + EF-Tu.GTP.leuW-tRNA + EF-Tu.GTP.lys1-tRNA + EF-Tu.GTP.pro1-tRNA + EF-Tu.GTP.proM-tRNA + 2 EF-Tu.GTP.serV-tRNA + EF-Tu.GTP.thrU-tRNA + 5 EF-Tu.GTP.val1-tRNA + EF-Tu.GTP.val2-tRNA + 155 mg2 + rib_ini_b3766_1 -> rib_70_elo1_b3766_1_cplx. tl_elo_b3766_1_rib1, no gene assigned.
- 30 H2O + rib_70_elo1_b3766_1_cplx -> 30 EF-G.GDP + 30 EF-Tu.GDP + 2 ala1_tRNA + ala2_tRNA + 2 arg1_tRNA + cysT_tRNA + fmet_tRNA + 2 glyT_tRNA + glyU_tRNA + 60 H+ + 5 ile1_tRNA + leu1_tRNA + 2 leuU_tRNA + leuW_tRNA + lys1_tRNA + 155 mg2 + 60 Phosphate + pro1_tRNA + proM_tRNA + rib_70_elo2_b3766_1_cplx + 2 serV_tRNA + thrU_tRNA + 5 val1_tRNA + val2_tRNA. tl_elo_b3766_1_rib2, no gene assigned.
- 86 EF-G.GTP + 3 EF-Tu.GTP.ala1-tRNA + 6 EF-Tu.GTP.ala2-tRNA + 6 EF-Tu.GTP.arg1-tRNA + EF-Tu.GTP.argX-tRNA + 6 EF-Tu.GTP.asn1-tRNA + 3 EF-Tu.GTP.asp1-tRNA + 2 EF-Tu.GTP.cysT-tRNA + 3 EF-Tu.GTP.gln1-tRNA + 4 EF-Tu.GTP.gln2-tRNA + 3 EF-Tu.GTP.glu1-tRNA + EF-Tu.GTP.gly1-tRNA + 4 EF-Tu.GTP.hisR-tRNA + 3 EF-Tu.GTP.ile1-tRNA + EF-Tu.GTP.ile2-tRNA + 2 EF-Tu.GTP.leu1-tRNA + EF-Tu.GTP.leu2-tRNA + 4 EF-Tu.GTP.leuZ-tRNA + EF-Tu.GTP.lys1-tRNA + 3 EF-Tu.GTP.met1-tRNA + 3 EF-Tu.GTP.phe1-tRNA + 2 EF-Tu.GTP.proM-tRNA + 2 EF-Tu.GTP.ser3-tRNA + 2 EF-Tu.GTP.serT-tRNA + 4 EF-Tu.GTP.serV-tRNA + 3 EF-Tu.GTP.thr1-tRNA + 2 EF-Tu.GTP.thrU-tRNA + 4 EF-Tu.GTP.val1-tRNA + 4 EF-Tu.GTP.val2-tRNA + 3 EF-Tu.GTP.val3-tRNA + 430 mg2 + rib_ini_b3769_1 -> rib_70_elo1_b3769_1_cplx. tl_elo_b3769_1_rib1, no gene assigned.
- 85 H2O + rib_70_elo1_b3769_1_cplx -> 85 EF-G.GDP + 85 EF-Tu.GDP + 3 ala1_tRNA + 5 ala2_tRNA + 6 arg1_tRNA + argX_tRNA + 6 asn1_tRNA + 3 asp1_tRNA + 2 cysT_tRNA + fmet_tRNA + 3 gln1_tRNA + 4 gln2_tRNA + 3 glu1_tRNA + gly1_tRNA + 170 H+ + 4 hisR_tRNA + 3 ile1_tRNA + ile2_tRNA + 2 leu1_tRNA + leu2_tRNA + 4 leuZ_tRNA + lys1_tRNA + 3 met1_tRNA + 430 mg2 + 3 phe1_tRNA + 170 Phosphate + 2 proM_tRNA + rib_70_elo2_b3769_1_cplx + 2 ser3_tRNA + 2 serT_tRNA + 4 serV_tRNA + 3 thr1_tRNA + 2 thrU_tRNA + 4 val1_tRNA + 4 val2_tRNA + 3 val3_tRNA. tl_elo_b3769_1_rib2, no gene assigned.
- 172 EF-G.GTP + 6 EF-Tu.GTP.ala1-tRNA + 12 EF-Tu.GTP.ala2-tRNA + 12 EF-Tu.GTP.arg1-tRNA + 2 EF-Tu.GTP.argX-tRNA + 12 EF-Tu.GTP.asn1-tRNA + 6 EF-Tu.GTP.asp1-tRNA + 4 EF-Tu.GTP.cysT-tRNA + 6 EF-Tu.GTP.gln1-tRNA + 8 EF-Tu.GTP.gln2-tRNA + 6 EF-Tu.GTP.glu1-tRNA + 2 EF-Tu.GTP.gly1-tRNA + 8 EF-Tu.GTP.hisR-tRNA + 6 EF-Tu.GTP.ile1-tRNA + 2 EF-Tu.GTP.ile2-tRNA + 4 EF-Tu.GTP.leu1-tRNA + 2 EF-Tu.GTP.leu2-tRNA + 8 EF-Tu.GTP.leuZ-tRNA + 2 EF-Tu.GTP.lys1-tRNA + 6 EF-Tu.GTP.met1-tRNA + 6 EF-Tu.GTP.phe1-tRNA + 4 EF-Tu.GTP.proM-tRNA + 4 EF-Tu.GTP.ser3-tRNA + 4 EF-Tu.GTP.serT-tRNA + 8 EF-Tu.GTP.serV-tRNA + 6 EF-Tu.GTP.thr1-tRNA + 4 EF-Tu.GTP.thrU-tRNA + 8 EF-Tu.GTP.val1-tRNA + 8 EF-Tu.GTP.val2-tRNA + 6 EF-Tu.GTP.val3-tRNA + 860 mg2 + rib_ini_b3769_2 -> rib_70_elo1_b3769_2_cplx. tl_elo_b3769_2_rib1, no gene assigned.
- 170 H2O + rib_70_elo1_b3769_2_cplx -> 170 EF-G.GDP + 170 EF-Tu.GDP + 6 ala1_tRNA + 10 ala2_tRNA + 12 arg1_tRNA + 2 argX_tRNA + 12 asn1_tRNA + 6 asp1_tRNA + 4 cysT_tRNA + 2 fmet_tRNA + 6 gln1_tRNA + 8 gln2_tRNA + 6 glu1_tRNA + 2 gly1_tRNA + 340 H+ + 8 hisR_tRNA + 6 ile1_tRNA + 2 ile2_tRNA + 4 leu1_tRNA + 2 leu2_tRNA + 8 leuZ_tRNA + 2 lys1_tRNA + 6 met1_tRNA + 860 mg2 + 6 phe1_tRNA + 340 Phosphate + 4 proM_tRNA + rib_70_elo2_b3769_2_cplx + 4 ser3_tRNA + 4 serT_tRNA + 8 serV_tRNA + 6 thr1_tRNA + 4 thrU_tRNA + 8 val1_tRNA + 8 val2_tRNA + 6 val3_tRNA. tl_elo_b3769_2_rib2, no gene assigned.
- 430 EF-G.GTP + 15 EF-Tu.GTP.ala1-tRNA + 30 EF-Tu.GTP.ala2-tRNA + 30 EF-Tu.GTP.arg1-tRNA + 5 EF-Tu.GTP.argX-tRNA + 30 EF-Tu.GTP.asn1-tRNA + 15 EF-Tu.GTP.asp1-tRNA + 10 EF-Tu.GTP.cysT-tRNA + 15 EF-Tu.GTP.gln1-tRNA + 20 EF-Tu.GTP.gln2-tRNA + 15 EF-Tu.GTP.glu1-tRNA + 5 EF-Tu.GTP.gly1-tRNA + 20 EF-Tu.GTP.hisR-tRNA + 15 EF-Tu.GTP.ile1-tRNA + 5 EF-Tu.GTP.ile2-tRNA + 10 EF-Tu.GTP.leu1-tRNA + 5 EF-Tu.GTP.leu2-tRNA + 20 EF-Tu.GTP.leuZ-tRNA + 5 EF-Tu.GTP.lys1-tRNA + 15 EF-Tu.GTP.met1-tRNA + 15 EF-Tu.GTP.phe1-tRNA + 10 EF-Tu.GTP.proM-tRNA + 10 EF-Tu.GTP.ser3-tRNA + 10 EF-Tu.GTP.serT-tRNA + 20 EF-Tu.GTP.serV-tRNA + 15 EF-Tu.GTP.thr1-tRNA + 10 EF-Tu.GTP.thrU-tRNA + 20 EF-Tu.GTP.val1-tRNA + 20 EF-Tu.GTP.val2-tRNA + 15 EF-Tu.GTP.val3-tRNA + 2150 mg2 + rib_ini_b3769_5 -> rib_70_elo1_b3769_5_cplx. tl_elo_b3769_5_rib1, no gene assigned.
- 425 H2O + rib_70_elo1_b3769_5_cplx -> 425 EF-G.GDP + 425 EF-Tu.GDP + 15 ala1_tRNA + 25 ala2_tRNA + 30 arg1_tRNA + 5 argX_tRNA + 30 asn1_tRNA + 15 asp1_tRNA + 10 cysT_tRNA + 5 fmet_tRNA + 15 gln1_tRNA + 20 gln2_tRNA + 15 glu1_tRNA + 5 gly1_tRNA + 850 H+ + 20 hisR_tRNA + 15 ile1_tRNA + 5 ile2_tRNA + 10 leu1_tRNA + 5 leu2_tRNA + 20 leuZ_tRNA + 5 lys1_tRNA + 15 met1_tRNA + 2150 mg2 + 15 phe1_tRNA + 850 Phosphate + 10 proM_tRNA + rib_70_elo2_b3769_5_cplx + 10 ser3_tRNA + 10 serT_tRNA + 20 serV_tRNA + 15 thr1_tRNA + 10 thrU_tRNA + 20 val1_tRNA + 20 val2_tRNA + 15 val3_tRNA. tl_elo_b3769_5_rib2, no gene assigned.
- 5544 EF-G.GTP + 414 EF-Tu.GTP.ala1-tRNA + 90 EF-Tu.GTP.ala2-tRNA + 324 EF-Tu.GTP.arg1-tRNA + 180 EF-Tu.GTP.asn1-tRNA + 288 EF-Tu.GTP.asp1-tRNA + 54 EF-Tu.GTP.cysT-tRNA + 126 EF-Tu.GTP.gln1-tRNA + 54 EF-Tu.GTP.gln2-tRNA + 396 EF-Tu.GTP.glu1-tRNA + 414 EF-Tu.GTP.gly1-tRNA + 90 EF-Tu.GTP.glyT-tRNA + 36 EF-Tu.GTP.glyU-tRNA + 144 EF-Tu.GTP.hisR-tRNA + 360 EF-Tu.GTP.ile1-tRNA + 306 EF-Tu.GTP.leu1-tRNA + 54 EF-Tu.GTP.leuU-tRNA + 18 EF-Tu.GTP.leuZ-tRNA + 216 EF-Tu.GTP.lys1-tRNA + 126 EF-Tu.GTP.met1-tRNA + 234 EF-Tu.GTP.phe1-tRNA + 162 EF-Tu.GTP.pro1-tRNA + 72 EF-Tu.GTP.proM-tRNA + 144 EF-Tu.GTP.ser1-tRNA + 36 EF-Tu.GTP.ser2-tRNA + 90 EF-Tu.GTP.ser3-tRNA + 18 EF-Tu.GTP.serT-tRNA + 72 EF-Tu.GTP.serV-tRNA + 162 EF-Tu.GTP.thr1-tRNA + 36 EF-Tu.GTP.thr2-tRNA + 72 EF-Tu.GTP.thr3-tRNA + 108 EF-Tu.GTP.trpT-tRNA + 198 EF-Tu.GTP.tyr1-tRNA + 270 EF-Tu.GTP.val1-tRNA + 18 EF-Tu.GTP.val2-tRNA + 162 EF-Tu.GTP.val3-tRNA + 27720 mg2 + rib_ini_b3770_18 -> rib_70_elo1_b3770_18_cplx. tl_elo_b3770_18_rib1, no gene assigned.
- 5526 H2O + rib_70_elo1_b3770_18_cplx -> 5526 EF-G.GDP + 5526 EF-Tu.GDP + 414 ala1_tRNA + 90 ala2_tRNA + 324 arg1_tRNA + 180 asn1_tRNA + 288 asp1_tRNA + 54 cysT_tRNA + 18 fmet_tRNA + 126 gln1_tRNA + 36 gln2_tRNA + 396 glu1_tRNA + 414 gly1_tRNA + 90 glyT_tRNA + 36 glyU_tRNA + 11052 H+ + 144 hisR_tRNA + 360 ile1_tRNA + 306 leu1_tRNA + 54 leuU_tRNA + 18 leuZ_tRNA + 216 lys1_tRNA + 126 met1_tRNA + 27720 mg2 + 234 phe1_tRNA + 11052 Phosphate + 162 pro1_tRNA + 72 proM_tRNA + rib_70_elo2_b3770_18_cplx + 144 ser1_tRNA + 36 ser2_tRNA + 90 ser3_tRNA + 18 serT_tRNA + 72 serV_tRNA + 162 thr1_tRNA + 36 thr2_tRNA + 72 thr3_tRNA + 108 trpT_tRNA + 198 tyr1_tRNA + 270 val1_tRNA + 18 val2_tRNA + 162 val3_tRNA. tl_elo_b3770_18_rib2, no gene assigned.
- 308 EF-G.GTP + 23 EF-Tu.GTP.ala1-tRNA + 5 EF-Tu.GTP.ala2-tRNA + 18 EF-Tu.GTP.arg1-tRNA + 10 EF-Tu.GTP.asn1-tRNA + 16 EF-Tu.GTP.asp1-tRNA + 3 EF-Tu.GTP.cysT-tRNA + 7 EF-Tu.GTP.gln1-tRNA + 3 EF-Tu.GTP.gln2-tRNA + 22 EF-Tu.GTP.glu1-tRNA + 23 EF-Tu.GTP.gly1-tRNA + 5 EF-Tu.GTP.glyT-tRNA + 2 EF-Tu.GTP.glyU-tRNA + 8 EF-Tu.GTP.hisR-tRNA + 20 EF-Tu.GTP.ile1-tRNA + 17 EF-Tu.GTP.leu1-tRNA + 3 EF-Tu.GTP.leuU-tRNA + EF-Tu.GTP.leuZ-tRNA + 12 EF-Tu.GTP.lys1-tRNA + 7 EF-Tu.GTP.met1-tRNA + 13 EF-Tu.GTP.phe1-tRNA + 9 EF-Tu.GTP.pro1-tRNA + 4 EF-Tu.GTP.proM-tRNA + 8 EF-Tu.GTP.ser1-tRNA + 2 EF-Tu.GTP.ser2-tRNA + 5 EF-Tu.GTP.ser3-tRNA + EF-Tu.GTP.serT-tRNA + 4 EF-Tu.GTP.serV-tRNA + 9 EF-Tu.GTP.thr1-tRNA + 2 EF-Tu.GTP.thr2-tRNA + 4 EF-Tu.GTP.thr3-tRNA + 6 EF-Tu.GTP.trpT-tRNA + 11 EF-Tu.GTP.tyr1-tRNA + 15 EF-Tu.GTP.val1-tRNA + EF-Tu.GTP.val2-tRNA + 9 EF-Tu.GTP.val3-tRNA + 1540 mg2 + rib_ini_b3770_1 -> rib_70_elo1_b3770_1_cplx. tl_elo_b3770_1_rib1, no gene assigned.
- 307 H2O + rib_70_elo1_b3770_1_cplx -> 307 EF-G.GDP + 307 EF-Tu.GDP + 23 ala1_tRNA + 5 ala2_tRNA + 18 arg1_tRNA + 10 asn1_tRNA + 16 asp1_tRNA + 3 cysT_tRNA + fmet_tRNA + 7 gln1_tRNA + 2 gln2_tRNA + 22 glu1_tRNA + 23 gly1_tRNA + 5 glyT_tRNA + 2 glyU_tRNA + 614 H+ + 8 hisR_tRNA + 20 ile1_tRNA + 17 leu1_tRNA + 3 leuU_tRNA + leuZ_tRNA + 12 lys1_tRNA + 7 met1_tRNA + 1540 mg2 + 13 phe1_tRNA + 614 Phosphate + 9 pro1_tRNA + 4 proM_tRNA + rib_70_elo2_b3770_1_cplx + 8 ser1_tRNA + 2 ser2_tRNA + 5 ser3_tRNA + serT_tRNA + 4 serV_tRNA + 9 thr1_tRNA + 2 thr2_tRNA + 4 thr3_tRNA + 6 trpT_tRNA + 11 tyr1_tRNA + 15 val1_tRNA + val2_tRNA + 9 val3_tRNA. tl_elo_b3770_1_rib2, no gene assigned.
- 2772 EF-G.GTP + 207 EF-Tu.GTP.ala1-tRNA + 45 EF-Tu.GTP.ala2-tRNA + 162 EF-Tu.GTP.arg1-tRNA + 90 EF-Tu.GTP.asn1-tRNA + 144 EF-Tu.GTP.asp1-tRNA + 27 EF-Tu.GTP.cysT-tRNA + 63 EF-Tu.GTP.gln1-tRNA + 27 EF-Tu.GTP.gln2-tRNA + 198 EF-Tu.GTP.glu1-tRNA + 207 EF-Tu.GTP.gly1-tRNA + 45 EF-Tu.GTP.glyT-tRNA + 18 EF-Tu.GTP.glyU-tRNA + 72 EF-Tu.GTP.hisR-tRNA + 180 EF-Tu.GTP.ile1-tRNA + 153 EF-Tu.GTP.leu1-tRNA + 27 EF-Tu.GTP.leuU-tRNA + 9 EF-Tu.GTP.leuZ-tRNA + 108 EF-Tu.GTP.lys1-tRNA + 63 EF-Tu.GTP.met1-tRNA + 117 EF-Tu.GTP.phe1-tRNA + 81 EF-Tu.GTP.pro1-tRNA + 36 EF-Tu.GTP.proM-tRNA + 72 EF-Tu.GTP.ser1-tRNA + 18 EF-Tu.GTP.ser2-tRNA + 45 EF-Tu.GTP.ser3-tRNA + 9 EF-Tu.GTP.serT-tRNA + 36 EF-Tu.GTP.serV-tRNA + 81 EF-Tu.GTP.thr1-tRNA + 18 EF-Tu.GTP.thr2-tRNA + 36 EF-Tu.GTP.thr3-tRNA + 54 EF-Tu.GTP.trpT-tRNA + 99 EF-Tu.GTP.tyr1-tRNA + 135 EF-Tu.GTP.val1-tRNA + 9 EF-Tu.GTP.val2-tRNA + 81 EF-Tu.GTP.val3-tRNA + 13860 mg2 + rib_ini_b3770_9 -> rib_70_elo1_b3770_9_cplx. tl_elo_b3770_9_rib1, no gene assigned.
- 2763 H2O + rib_70_elo1_b3770_9_cplx -> 2763 EF-G.GDP + 2763 EF-Tu.GDP + 207 ala1_tRNA + 45 ala2_tRNA + 162 arg1_tRNA + 90 asn1_tRNA + 144 asp1_tRNA + 27 cysT_tRNA + 9 fmet_tRNA + 63 gln1_tRNA + 18 gln2_tRNA + 198 glu1_tRNA + 207 gly1_tRNA + 45 glyT_tRNA + 18 glyU_tRNA + 5526 H+ + 72 hisR_tRNA + 180 ile1_tRNA + 153 leu1_tRNA + 27 leuU_tRNA + 9 leuZ_tRNA + 108 lys1_tRNA + 63 met1_tRNA + 13860 mg2 + 117 phe1_tRNA + 5526 Phosphate + 81 pro1_tRNA + 36 proM_tRNA + rib_70_elo2_b3770_9_cplx + 72 ser1_tRNA + 18 ser2_tRNA + 45 ser3_tRNA + 9 serT_tRNA + 36 serV_tRNA + 81 thr1_tRNA + 18 thr2_tRNA + 36 thr3_tRNA + 54 trpT_tRNA + 99 tyr1_tRNA + 135 val1_tRNA + 9 val2_tRNA + 81 val3_tRNA. tl_elo_b3770_9_rib2, no gene assigned.